One subsystem of Lactobacillus sakei strain WiKim0063 (Tjmoutinho/Lactobacillus), a genome-scale metabolic model of Latilactobacillus sakei: 3 reactions and 2 genes.
The model file names no subsystems; reactions are grouped by the subsystem or pathway that their identifiers have in BiGG, VMH, KEGG or MetaCyc, so a group may be only a fragment of its pathway.

1. glutamate racemase, EC 5.1.1.3
   L-Glutamate <=> D-Glutamate  (cytosol)
   Genes: 1599__SBML_DOT7SBML_DOT__peg_._1916

2. UDP-N-acetylmuramoyl-L-alanine:D-glutamate ligase(ADP-forming), EC 6.3.2.9
   ATP + D-Glutamate + UDP-N-acetylmuramoyl-L-alanine => ADP + Phosphate + H+ + UDP-N-acetylmuramoyl-L-alanyl-D-glutamate  (cytosol)
   Genes: 1599__SBML_DOT7SBML_DOT__peg_._309

3. UDP-N-acetylmuramate:L-alanine ligase (ADP-forming), EC 6.3.2.8
   ATP + L-Alanine + UDP-MurNAc => ADP + Phosphate + H+ + UDP-N-acetylmuramoyl-L-alanine  (cytosol)

Subsystem: D-Glutamine and D-glutamate metabolism